One subsystem of Genome-scale model of Yarrowia lipolytica W29 (yhong075-sketch/iyali26_gem), a genome-scale metabolic model of Yarrowia lipolytica: 7 reactions.

1. phosphatidate transport, ER membrane-vacuolar membrane
   phosphatidate [endosomal membrane] <-> phosphatidate [vacuolar membrane]

2. 1-phosphatidyl-1D-myo-inositol transport, ER membrane-vacuolar membrane
   1-phosphatidyl-1D-myo-inositol [endosomal membrane] <-> 1-phosphatidyl-1D-myo-inositol [vacuolar membrane]

3. phosphatidyl-L-serine transport, ER membrane-vacuolar membrane
   phosphatidyl-L-serine [endosomal membrane] <-> phosphatidyl-L-serine [vacuolar membrane]

4. phosphatidylethanolamine transport, vacuolar membrane-ER membrane
   phosphatidylethanolamine [vacuolar membrane] <-> phosphatidylethanolamine [endosomal membrane]

5. 1-phosphatidyl-1D-myo-inositol 3-phosphate transport, vacuolar membrane-ER membrane
   1-phosphatidyl-1D-myo-inositol 3-phosphate [vacuolar membrane] <-> 1-phosphatidyl-1D-myo-inositol 3-phosphate [endosomal membrane]

6. 1-phosphatidyl-1D-myo-inositol 3-phosphate transport, vacuolar membrane-Golgi membrane
   1-phosphatidyl-1D-myo-inositol 3-phosphate [vacuolar membrane] <-> 1-phosphatidyl-1D-myo-inositol 3-phosphate [Golgi membrane]

7. 1-phosphatidyl-1D-myo-inositol 3,5-bisphosphate transport, vacuolar membrane-cell envelope
   1-phosphatidyl-1D-myo-inositol 3,5-bisphosphate [vacuolar membrane] <-> 1-phosphatidyl-1D-myo-inositol 3,5-bisphosphate [endosome]

Subsystem: Transport, ER membrane to vacuolar membrane